Glycerolipid metabolism - Staphylococcus aureus subsp. aureus ST228/18583 (MRSA)
KEGG pathway sauy00561
Organism: Staphylococcus aureus subsp. aureus ST228/18583 (MRSA) (Prokaryotes > Bacteria > Bacilli > Staphylococcus)
Genes are placed on KEGG's reference pathway by orthology. The organism may not use every step.
Class: Metabolism > Lipid metabolism

[Acylglycerol degradation (module M00098, partly present)]
Step 1: Triacylglycerol => 1,2-Diacyl-sn-glycerol. Triacylglycerol + H2O <=> 1,2-Diacyl-sn-glycerol + Fatty acid (R02250, EC 3.1.1.3). Catalysed by triacylglycerol lipase: lip2 (SAI8T7_1002460), SAI8T7_1020010.
Step 2: 1,2-Diacyl-sn-glycerol => 1-Acylglycerol. 1,2-Diacyl-sn-glycerol + H2O <=> 1-Acylglycerol + Fatty acid (R02687, EC 3.1.1.3). Catalysed by triacylglycerol lipase: lip2, SAI8T7_1020010.
Step 3: 1-Acylglycerol => Glycerol. Reaction R01351. No gene is listed for this step.

[Further reactions]
1-Acyl-sn-glycerol 3-phosphate => Phosphatidate. Phosphatidate + CoA <=> 1-Acyl-sn-glycerol 3-phosphate + Acyl-CoA (R02241, EC 2.3.1.51). Catalysed by 1-acyl-sn-glycerol-3-phosphate acyltransferase: SAI8T7_1012650.
Glycerol => sn-Glycerol 3-phosphate. ATP + Glycerol <=> ADP + sn-Glycerol 3-phosphate (R00847, EC 2.7.1.30). Catalysed by glycerol kinase: SAI8T7_1009360.
Acyl phosphate + sn-Glycerol 3-phosphate => 1-Acyl-sn-glycerol 3-phosphate. Acyl phosphate + sn-Glycerol 3-phosphate <=> 1-Acyl-sn-glycerol 3-phosphate + Orthophosphate (R12241, EC 2.3.1.275). Catalysed by acyl phosphate:glycerol-3-phosphate acyltransferase: plsY (SAI8T7_1009720).
1,2-Diacyl-sn-glycerol => Phosphatidate. ATP + 1,2-Diacyl-sn-glycerol <=> ADP + Phosphatidate (R02240, EC 2.7.1.107). Catalysed by diacylglycerol kinase (ATP): dagK (SAI8T7_1014380).
1,2-Diacyl-sn-glycerol => 3-D-Glucosyl-1,2-diacylglycerol. UDP-glucose + 1,2-Diacyl-sn-glycerol <=> UDP + 3-D-Glucosyl-1,2-diacylglycerol (R02689, EC 2.4.1.315). Catalysed by processive 1,2-diacylglycerol beta-glucosyltransferase: ugtP (SAI8T7_1007200).
3-D-Glucosyl-1,2-diacylglycerol => Diglucosyldiacylglycerol. 3-D-Glucosyl-1,2-diacylglycerol + UDP-glucose <=> Diglucosyldiacylglycerol + UDP (R04377, EC 2.4.1.315). Catalysed by processive 1,2-diacylglycerol beta-glucosyltransferase: ugtP.
Diglucosyldiacylglycerol => Glycerophosphoglycoglycerolipid. Phosphatidylglycerol + Diglucosyldiacylglycerol <=> 1,2-Diacyl-sn-glycerol + Glycerophosphoglycoglycerolipid (R05081, EC 2.7.8.20). Catalysed by lipoteichoic acid synthase: ltaS (SAI8T7_1005570).
alpha-Kojibiosyldiacylglycerol => Glycerophosphoglycoglycerolipid. Phosphatidylglycerol + alpha-Kojibiosyldiacylglycerol <=> 1,2-Diacyl-sn-glycerol + Glycerophosphoglycoglycerolipid (R10849, EC 2.7.8.20). Catalysed by lipoteichoic acid synthase: ltaS.
Glycerone => Glycerone phosphate. Phosphoenolpyruvate + Glycerone <=> Pyruvate + Glycerone phosphate (R01012, EC 2.7.1.121). Catalysed by phosphoenolpyruvate---glycerone phosphotransferase subunit DhaK: SAI8T7_1005030; phosphoenolpyruvate---glycerone phosphotransferase subunit DhaL: SAI8T7_1005040.
D-Glyceraldehyde <=> D-Glycerate. D-Glyceraldehyde + NAD+ + H2O <=> D-Glycerate + NADH + H+ (R01752, EC 1.2.1.3). Catalysed by aldehyde dehydrogenase (NAD+): SAI8T7_1001200, SAI8T7_1015620.
D-Glycerate => 2-Phospho-D-glycerate. D-Glycerate + ATP <=> 2-Phospho-D-glycerate + ADP (R08572, EC 2.7.1.165). Catalysed by glycerate 2-kinase: SAI8T7_1005770, SAI8T7_1018030.
Acyl-[acyl-carrier protein] => Acyl phosphate. Acyl-[acyl-carrier protein] + Orthophosphate <=> Acyl phosphate + Acyl-carrier protein (R12240, EC 2.3.1.274). Catalysed by phosphate acyltransferase: plsX (SAI8T7_1008770).
